Transport, periplasmatic in Klebsiella pneumoniae subsp pneumoniae KpQ3 (part 2 of 2)
Subsystem of AGORA2 Klebsiella pneumoniae subsp pneumoniae KpQ3, a genome-scale metabolic model of Klebsiella pneumoniae subsp pneumoniae KpQ3, version 2.01. It holds 493 reactions.
Reactions are grouped by the subsystem they have in other AGORA2 strains.

246. Glycylphenylalanine diffusion extracellular to periplasm
   Glycylphenylalanine [extracellular] <-> Glycylphenylalanine [periplasm]

247. Glycyl-L-phenylalanine transport via ABC system, periplasmatic
   ATP [cytoplasm] + Glycylphenylalanine [periplasm] + Water [cytoplasm] -> ADP [cytoplasm] + Glycylphenylalanine [cytoplasm] + proton [cytoplasm] + hydrogenphosphate [cytoplasm]

248. Glycylproline diffusion extracellular to periplasm
   Glycylproline [extracellular] <-> Glycylproline [periplasm]

249. Glycyl-L-proline transport via ABC system, periplasmatic
   ATP [cytoplasm] + Glycylproline [periplasm] + Water [cytoplasm] -> ADP [cytoplasm] + Glycylproline [cytoplasm] + proton [cytoplasm] + hydrogenphosphate [cytoplasm]

250. Glycyl-L-tyrosine diffusion extracellular to periplasm
   Glycyl-L-tyrosine [extracellular] <-> Glycyl-L-tyrosine [periplasm]

251. Glycyl-L-tyrosine transport via ABC system, periplasmatic
   ATP [cytoplasm] + Glycyl-L-tyrosine [periplasm] + Water [cytoplasm] -> ADP [cytoplasm] + Glycyl-L-tyrosine [cytoplasm] + proton [cytoplasm] + hydrogenphosphate [cytoplasm]

252. Glycine diffusion extracellular to periplasm
   Glycine [extracellular] <-> Glycine [periplasm]

253. Glycine Reversible Transport via Proton Symport, periplasmatic
   Glycine [periplasm] + proton [periplasm] <-> Glycine [cytoplasm] + proton [cytoplasm]

254. Guanosine diffusion extracellular to periplasm
   Guanosine [extracellular] <-> Guanosine [periplasm]

255. Guanosine Transport in via Proton Symport Reversible, periplasmatic
   Guanosine [periplasm] + proton [periplasm] <-> Guanosine [cytoplasm] + proton [cytoplasm]

256. Water diffusion extracellular to periplasm
   Water [extracellular] <-> Water [periplasm]

257. H2O Transport via Diffusion, periplasmatic
   Water [periplasm] <-> Water [cytoplasm]

258. hydrogen transport, periplasmatic
   Hydrogen [cytoplasm] <-> Hydrogen [periplasm]

259. Hydrogen diffusion extracellular to periplasm
   Hydrogen [extracellular] <-> Hydrogen [periplasm]

260. Hexadecanoate (n-C16:0) diffusion extracellular to periplasm
   Hexadecanoate (n-C16:0) [extracellular] <-> Hexadecanoate (n-C16:0) [periplasm]

261. Hexadecanoate transport via proton symport, periplasmatic
   proton [periplasm] + Hexadecanoate (n-C16:0) [periplasm] -> proton [cytoplasm] + Hexadecanoate (n-C16:0) [cytoplasm]

262. hexanesulfonate diffusion extracellular to periplasm
   hexanesulfonate [extracellular] <-> hexanesulfonate [periplasm]

263. hexanesulfonate transport via ABC system, periplasmatic
   ATP [cytoplasm] + Water [cytoplasm] + hexanesulfonate [periplasm] -> ADP [cytoplasm] + proton [cytoplasm] + hexanesulfonate [cytoplasm] + hydrogenphosphate [cytoplasm]

264. Mercury (Hg+2) ABC transporter, periplasmatic
   ATP [cytoplasm] + Water [cytoplasm] + Hg2+ [cytoplasm] -> ADP [cytoplasm] + proton [cytoplasm] + Hg2+ [periplasm] + hydrogenphosphate [cytoplasm]

265. Hg2+ diffusion extracellular to periplasm
   Hg2+ [extracellular] <-> Hg2+ [periplasm]

266. L-histidine diffusion extracellular to periplasm
   L-histidine [extracellular] <-> L-histidine [periplasm]

267. Transport of L-Histidine by Y+ Transporter, periplasmatic
   L-histidine [cytoplasm] <-> L-histidine [periplasm]

268. L-histidine transport via ABC system, periplasmatic, EC 3.6.3.21
   ATP [cytoplasm] + Water [cytoplasm] + L-histidine [periplasm] -> ADP [cytoplasm] + proton [cytoplasm] + L-histidine [cytoplasm] + hydrogenphosphate [cytoplasm]

269. L histidine transport in via proton symport, periplasmatic
   proton [periplasm] + L-histidine [periplasm] -> proton [cytoplasm] + L-histidine [cytoplasm]

270. Hypoxanthine diffusion extracellular to periplasm
   Hypoxanthine [extracellular] <-> Hypoxanthine [periplasm]

271. Hypoxanthine transport irreversible, periplasmatic
   Hypoxanthine [periplasm] -> Hypoxanthine [cytoplasm]

272. proton diffusion extracellular to periplasm
   proton [extracellular] <-> proton [periplasm]

273. L-isoleucine diffusion extracellular to periplasm
   L-isoleucine [extracellular] <-> L-isoleucine [periplasm]

274. L-isoleucine transport via ABC system, periplasmatic
   ATP [cytoplasm] + Water [cytoplasm] + L-isoleucine [periplasm] -> ADP [cytoplasm] + proton [cytoplasm] + L-isoleucine [cytoplasm] + hydrogenphosphate [cytoplasm]

275. L-isoleucine reversible transport via proton symport, periplasmatic
   proton [periplasm] + L-isoleucine [periplasm] <-> proton [cytoplasm] + L-isoleucine [cytoplasm]

276. myo-inositol diffusion extracellular to periplasm
   myo-inositol [extracellular] <-> myo-inositol [periplasm]

277. Transport of Inositol via Proton Symport, periplasmatic
   proton [periplasm] + myo-inositol [periplasm] <-> proton [cytoplasm] + myo-inositol [cytoplasm]

278. Inosine diffusion extracellular to periplasm
   Inosine [extracellular] <-> Inosine [periplasm]

279. Inosine Transport in via Proton Symport, Reversible, periplasmatic
   proton [periplasm] + Inosine [periplasm] <-> proton [cytoplasm] + Inosine [cytoplasm]

280. Isethionic acid diffusion extracellular to periplasm
   Isethionic acid [extracellular] <-> Isethionic acid [periplasm]

281. isethionate transport via ABC system, periplasmatic
   ATP [cytoplasm] + Water [cytoplasm] + Isethionic acid [periplasm] -> ADP [cytoplasm] + proton [cytoplasm] + Isethionic acid [cytoplasm] + hydrogenphosphate [cytoplasm]

282. Isoniazid diffusion extracellular to periplasm
   Isoniazid [extracellular] <-> Isoniazid [periplasm]

283. Isoniazid permease, periplasmatic
   Isoniazid [periplasm] <-> Isoniazid [cytoplasm]

284. Kestopentaose (4 fru, 1 glc inulin-type fructo-oligosaccharide) diffusion extracellular to periplasm
   Kestopentaose (4 fru, 1 glc inulin-type fructo-oligosaccharide) [extracellular] <-> Kestopentaose (4 fru, 1 glc inulin-type fructo-oligosaccharide) [periplasm]

285. Kestotetraose (3 fru, 1 glc inulin-type fructo-oligosaccharide) diffusion extracellular to periplasm
   Kestotetraose (3 fru, 1 glc inulin-type fructo-oligosaccharide) [extracellular] <-> Kestotetraose (3 fru, 1 glc inulin-type fructo-oligosaccharide) [periplasm]

286. Kestose (2 fru, 1 glc inulin-type fructo-oligosaccharide) diffusion extracellular to periplasm
   Kestose (2 fru, 1 glc inulin-type fructo-oligosaccharide) [extracellular] <-> Kestose (2 fru, 1 glc inulin-type fructo-oligosaccharide) [periplasm]

287. potassium diffusion extracellular to periplasm
   potassium [extracellular] <-> potassium [periplasm]

288. potassium transport via uniport reversible (facilitated diffusion), periplasmatic
   potassium [periplasm] <-> potassium [cytoplasm]

289. potassium proton antiporter irreversible, periplasmatic
   proton [periplasm] + potassium [cytoplasm] -> proton [cytoplasm] + potassium [periplasm]

290. Lactulose diffusion extracellular to periplasm
   Lactulose [extracellular] <-> Lactulose [periplasm]

291. Lactulose transport via proton symport, periplasmatic
   proton [periplasm] + Lactulose [periplasm] <-> proton [cytoplasm] + Lactulose [cytoplasm]

292. D-lactate diffusion extracellular to periplasm
   D-lactate [extracellular] <-> D-lactate [periplasm]

293. D-Lactate Transport via Proton Symport, periplasmatic
   proton [periplasm] + D-lactate [periplasm] <-> proton [cytoplasm] + D-lactate [cytoplasm]

294. L-lactate diffusion extracellular to periplasm
   L-lactate [extracellular] <-> L-lactate [periplasm]

295. L-Lactate Reversible Transport via Proton Symport, periplasmatic
   proton [periplasm] + L-lactate [periplasm] <-> proton [cytoplasm] + L-lactate [cytoplasm]

296. Lactose diffusion extracellular to periplasm
   Lactose [extracellular] <-> Lactose [periplasm]

297. lactose transport via ABC system (import), periplasmatic
   ATP [cytoplasm] + Water [cytoplasm] + Lactose [periplasm] -> ADP [cytoplasm] + proton [cytoplasm] + Lactose [cytoplasm] + hydrogenphosphate [cytoplasm]

298. Lactose transport via proton symport, periplasmatic
   proton [periplasm] + Lactose [periplasm] <-> proton [cytoplasm] + Lactose [cytoplasm]

299. L-cysteate(1-) diffusion extracellular to periplasm
   L-cysteate(1-) [extracellular] <-> L-cysteate(1-) [periplasm]

300. L-cysteate transport via ABC system, periplasmatic
   L-cysteate(1-) [periplasm] + ATP [cytoplasm] + Water [cytoplasm] -> L-cysteate(1-) [cytoplasm] + ADP [cytoplasm] + proton [cytoplasm] + hydrogenphosphate [cytoplasm]

301. L-leucine diffusion extracellular to periplasm
   L-leucine [extracellular] <-> L-leucine [periplasm]

302. L-leucine transport via ABC system, periplasmatic
   ATP [cytoplasm] + Water [cytoplasm] + L-leucine [periplasm] -> ADP [cytoplasm] + proton [cytoplasm] + L-leucine [cytoplasm] + hydrogenphosphate [cytoplasm]

303. L-leucine reversible transport via proton symport, periplasmatic
   proton [periplasm] + L-leucine [periplasm] <-> proton [cytoplasm] + L-leucine [cytoplasm]

304. Glycodeoxycholic Acid diffusion extracellular to periplasm
   Glycodeoxycholic Acid [extracellular] <-> Glycodeoxycholic Acid [periplasm]

305. Maltohexaose diffusion extracellular to periplasm
   Maltohexaose [extracellular] <-> Maltohexaose [periplasm]

306. maltohexaose transport via ABC system, periplasmatic
   ATP [cytoplasm] + Water [cytoplasm] + Maltohexaose [periplasm] -> ADP [cytoplasm] + proton [cytoplasm] + Maltohexaose [cytoplasm] + hydrogenphosphate [cytoplasm]

307. maltotriose diffusion extracellular to periplasm
   maltotriose [extracellular] <-> maltotriose [periplasm]

308. Maltotriose transport via ABC system, periplasmatic, EC 3.6.3
   ATP [cytoplasm] + Water [cytoplasm] + maltotriose [periplasm] -> ADP [cytoplasm] + proton [cytoplasm] + maltotriose [cytoplasm] + hydrogenphosphate [cytoplasm]

309. Maltose diffusion extracellular to periplasm
   Maltose [extracellular] <-> Maltose [periplasm]

310. maltose transport via ABC system, periplasmatic, EC 3.6.3.19
   ATP [cytoplasm] + Water [cytoplasm] + Maltose [periplasm] -> ADP [cytoplasm] + proton [cytoplasm] + Maltose [cytoplasm] + hydrogenphosphate [cytoplasm]

311. maltose transport via PEP:Pyr PTS, periplasmatic
   Maltose [periplasm] + Phosphoenolpyruvate [cytoplasm] -> Maltose 6-phosphate [cytoplasm] + Pyruvate [cytoplasm]

312. (S)-malate(2-) diffusion extracellular to periplasm
   L-malate [extracellular] <-> L-malate [periplasm]

313. na1[c]/malate symporter, periplasmatic
   L-malate [periplasm] + Sodium [periplasm] <-> L-malate [cytoplasm] + Sodium [cytoplasm]

314. L-malate reversible transport via proton symport, periplasmatic
   proton [periplasm] + L-malate [periplasm] <-> proton [cytoplasm] + L-malate [cytoplasm]

315. Malate transport via proton symport (2 H), periplasmatic
   2 proton [periplasm] + L-malate [periplasm] -> 2 proton [cytoplasm] + L-malate [cytoplasm]

316. D-Mannose 6-phosphate diffusion extracellular to periplasm
   D-Mannose 6-phosphate [extracellular] <-> D-Mannose 6-phosphate [periplasm]

317. Mannose-6-phosphate transport via phosphate antiport, periplasmatic
   D-Mannose 6-phosphate [periplasm] + 2 hydrogenphosphate [cytoplasm] -> D-Mannose 6-phosphate [cytoplasm] + 2 hydrogenphosphate [periplasm]

318. mannotriose (beta-1,4) diffusion extracellular to periplasm
   mannotriose (beta-1,4) [extracellular] <-> mannotriose (beta-1,4) [periplasm]

319. mannotriose transport via ABC transporter, periplasmatic
   ATP [cytoplasm] + Water [cytoplasm] + mannotriose (beta-1,4) [periplasm] -> ADP [cytoplasm] + proton [cytoplasm] + mannotriose (beta-1,4) [cytoplasm] + hydrogenphosphate [cytoplasm]

320. D-Mannose diffusion extracellular to periplasm
   D-Mannose [extracellular] <-> D-Mannose [periplasm]

321. mannose transport via ABC transporter, periplasmatic
   ATP [cytoplasm] + Water [cytoplasm] + D-Mannose [periplasm] -> ADP [cytoplasm] + proton [cytoplasm] + D-Mannose [cytoplasm] + hydrogenphosphate [cytoplasm]

322. D-mannose transport via PEP:Pyr PTS, periplasmatic
   D-Mannose [periplasm] + Phosphoenolpyruvate [cytoplasm] -> D-Mannose 6-phosphate [cytoplasm] + Pyruvate [cytoplasm]

323. Melibiose diffusion extracellular to periplasm
   Melibiose [extracellular] <-> Melibiose [periplasm]

324. melibiose transport via ABC system (import), periplasmatic
   ATP [cytoplasm] + Water [cytoplasm] + Melibiose [periplasm] -> ADP [cytoplasm] + proton [cytoplasm] + Melibiose [cytoplasm] + hydrogenphosphate [cytoplasm]

325. Melibiose transport in via symport, reversible, periplasmatic
   proton [periplasm] + Melibiose [periplasm] <-> proton [cytoplasm] + Melibiose [cytoplasm]

326. methanol diffusion extracellular to periplasm
   methanol [extracellular] <-> methanol [periplasm]

327. Methanol Diffusion, periplasmatic
   methanol [periplasm] <-> methanol [cytoplasm]

328. L-methionyl-L-alanine diffusion extracellular to periplasm
   L-methionyl-L-alanine [extracellular] <-> L-methionyl-L-alanine [periplasm]

329. L-methionyl-L-alanine transport via ABC system, periplasmatic
   ATP [cytoplasm] + Water [cytoplasm] + L-methionyl-L-alanine [periplasm] -> ADP [cytoplasm] + proton [cytoplasm] + L-methionyl-L-alanine [cytoplasm] + hydrogenphosphate [cytoplasm]

330. L-methionine-R-sulfoxide diffusion extracellular to periplasm
   L-methionine-R-sulfoxide [extracellular] <-> L-methionine-R-sulfoxide [periplasm]

331. L-methionine R-oxide transport via ABC system, periplasmatic
   ATP [cytoplasm] + Water [cytoplasm] + L-methionine-R-sulfoxide [periplasm] -> ADP [cytoplasm] + proton [cytoplasm] + L-methionine-R-sulfoxide [cytoplasm] + hydrogenphosphate [cytoplasm]

332. L-Methionine Sulfoxide diffusion extracellular to periplasm
   L-Methionine Sulfoxide [extracellular] <-> L-Methionine Sulfoxide [periplasm]

333. L-methionine S-oxide transport via ABC system, periplasmatic
   ATP [cytoplasm] + Water [cytoplasm] + L-Methionine Sulfoxide [periplasm] -> ADP [cytoplasm] + proton [cytoplasm] + L-Methionine Sulfoxide [cytoplasm] + hydrogenphosphate [cytoplasm]

334. D-Methionine diffusion extracellular to periplasm
   D-Methionine [extracellular] <-> D-Methionine [periplasm]

335. D-methionine transport via ABC system, periplasmatic
   ATP [cytoplasm] + Water [cytoplasm] + D-Methionine [periplasm] -> ADP [cytoplasm] + proton [cytoplasm] + D-Methionine [cytoplasm] + hydrogenphosphate [cytoplasm]

336. L-methionine diffusion extracellular to periplasm
   L-methionine [extracellular] <-> L-methionine [periplasm]

337. L-methionine transport via ABC system, periplasmatic
   ATP [cytoplasm] + Water [cytoplasm] + L-methionine [periplasm] -> ADP [cytoplasm] + proton [cytoplasm] + L-methionine [cytoplasm] + hydrogenphosphate [cytoplasm]

338. magnesium diffusion extracellular to periplasm
   magnesium [extracellular] <-> magnesium [periplasm]

339. magnesium transport via ABC system, periplasmatic
   ATP [cytoplasm] + Water [cytoplasm] + magnesium [periplasm] -> ADP [cytoplasm] + proton [cytoplasm] + magnesium [cytoplasm] + hydrogenphosphate [cytoplasm]

340. magnesium transport in/out via permease (no H+), periplasmatic
   magnesium [cytoplasm] <-> magnesium [periplasm]

341. Menaquinone Secretion/ Uptake (Menaquinone 8), periplasmatic
   Menaquinone 8 [cytoplasm] <-> Menaquinone 8 [periplasm]

342. Menaquinone 8 diffusion extracellular to periplasm
   Menaquinone 8 [extracellular] <-> Menaquinone 8 [periplasm]

343. Facilitated Diffusion via Aquaporin into Extracellular Space, periplasmatic
   methylammonium [cytoplasm] <-> methylammonium [periplasm]

344. methylammonium diffusion extracellular to periplasm
   methylammonium [extracellular] <-> methylammonium [periplasm]

345. Mn2+ diffusion extracellular to periplasm
   Mn2+ [extracellular] <-> Mn2+ [periplasm]

346. manganese transport via ABC system, periplasmatic
   ATP [cytoplasm] + Water [cytoplasm] + Mn2+ [periplasm] -> ADP [cytoplasm] + proton [cytoplasm] + Mn2+ [cytoplasm] + hydrogenphosphate [cytoplasm]

347. manganese transport in via proton symport, periplasmatic
   proton [periplasm] + Mn2+ [periplasm] -> proton [cytoplasm] + Mn2+ [cytoplasm]

348. D-Mannitol diffusion extracellular to periplasm
   D-Mannitol [extracellular] <-> D-Mannitol [periplasm]

349. mannitol transport via PEP:Pyr PTS, periplasmatic
   D-Mannitol [periplasm] + Phosphoenolpyruvate [cytoplasm] -> D-Mannitol 1-phosphate [cytoplasm] + Pyruvate [cytoplasm]

350. 3-(n-Morpholino)Propanesulfonic Acid diffusion extracellular to periplasm
   3-(n-Morpholino)Propanesulfonic Acid [extracellular] <-> 3-(n-Morpholino)Propanesulfonic Acid [periplasm]

351. MOPS transport via ABC system, periplasmatic
   ATP [cytoplasm] + Water [cytoplasm] + 3-(n-Morpholino)Propanesulfonic Acid [periplasm] -> ADP [cytoplasm] + proton [cytoplasm] + 3-(n-Morpholino)Propanesulfonic Acid [cytoplasm] + hydrogenphosphate [cytoplasm]

352. methanesulfonate diffusion extracellular to periplasm
   methanesulfonate [extracellular] <-> methanesulfonate [periplasm]

353. methanesulfonate transport via ABC system (periplasm), periplasmatic
   ATP [cytoplasm] + Water [cytoplasm] + methanesulfonate [periplasm] -> ADP [cytoplasm] + proton [cytoplasm] + methanesulfonate [cytoplasm] + hydrogenphosphate [cytoplasm]

354. Sodium diffusion extracellular to periplasm
   Sodium [extracellular] <-> Sodium [periplasm]

355. Nicotinic acid transport by proton symport reversible, periplasmatic
   proton [cytoplasm] + Nicotinate [cytoplasm] <-> proton [periplasm] + Nicotinate [periplasm]

356. Nicotinate diffusion extracellular to periplasm
   Nicotinate [extracellular] <-> Nicotinate [periplasm]

357. sodium transport out via proton antiport, periplasmatic
   proton [periplasm] + Sodium [cytoplasm] -> proton [cytoplasm] + Sodium [periplasm]

358. Nicotinamide transport by proton symport reversible, periplasmatic
   proton [cytoplasm] + Nicotinamide [cytoplasm] <-> proton [periplasm] + Nicotinamide [periplasm]

359. Nicotinamide diffusion extracellular to periplasm
   Nicotinamide [extracellular] <-> Nicotinamide [periplasm]

360. Nitrosochloramphenicol diffusion extracellular to periplasm
   Nitrosochloramphenicol [extracellular] <-> Nitrosochloramphenicol [periplasm]

361. Transport of Ammonium ion, periplasmatic
   Ammonium [periplasm] <-> Ammonium [cytoplasm]

362. Ammonium diffusion extracellular to periplasm
   Ammonium [extracellular] <-> Ammonium [periplasm]

363. nickel diffusion extracellular to periplasm
   nickel [extracellular] <-> nickel [periplasm]

364. nickel transport via ABC system, periplasmatic
   ATP [cytoplasm] + Water [cytoplasm] + nickel [periplasm] -> ADP [cytoplasm] + proton [cytoplasm] + nickel [cytoplasm] + hydrogenphosphate [cytoplasm]

365. NMN diffusion extracellular to periplasm
   NMN [extracellular] <-> NMN [periplasm]

366. NMN permease, periplasmatic
   NMN [periplasm] -> NMN [cytoplasm]

367. Nitrite diffusion extracellular to periplasm
   Nitrite [extracellular] <-> Nitrite [periplasm]

368. nitrite transport in via proton symport, reversible, periplasmatic
   proton [periplasm] + Nitrite [periplasm] <-> proton [cytoplasm] + Nitrite [cytoplasm]

369. nitrate transport in via nitrite antiport, periplasmatic
   Nitrite [cytoplasm] + Nitrate [periplasm] -> Nitrite [periplasm] + Nitrate [cytoplasm]

370. Nitrate diffusion extracellular to periplasm
   Nitrate [extracellular] <-> Nitrate [periplasm]

371. nitrate transport via ABC system, periplasmatic, EC 3.6.3.26
   ATP [cytoplasm] + Water [cytoplasm] + Nitrate [periplasm] -> ADP [cytoplasm] + proton [cytoplasm] + Nitrate [cytoplasm] + hydrogenphosphate [cytoplasm]

372. nitrate transport in via proton symport, periplasmatic
   proton [periplasm] + Nitrate [periplasm] -> proton [cytoplasm] + Nitrate [cytoplasm]

373. Nitrazepam, Benzalin, Neozepam diffusion extracellular to periplasm
   Nitrazepam, Benzalin, Neozepam [extracellular] <-> Nitrazepam, Benzalin, Neozepam [periplasm]

374. O2 transport in via diffusion, periplasmatic
   O2 [periplasm] -> O2 [cytoplasm]

375. O2 diffusion extracellular to periplasm
   O2 [extracellular] <-> O2 [periplasm]

376. octadecanoate (n-C18:0) diffusion extracellular to periplasm
   octadecanoate (n-C18:0) [extracellular] <-> octadecanoate (n-C18:0) [periplasm]

377. Octadecanoate transport via proton symport, periplasmatic
   proton [periplasm] + octadecanoate (n-C18:0) [periplasm] -> proton [cytoplasm] + octadecanoate (n-C18:0) [cytoplasm]

378. Oxalate secretion by diffusion, periplasmatic
   oxalate(2-) [cytoplasm] -> oxalate(2-) [periplasm]

379. oxalate(2-) diffusion extracellular to periplasm
   oxalate(2-) [extracellular] <-> oxalate(2-) [periplasm]

380. Lead diffusion extracellular to periplasm
   Lead [extracellular] <-> Lead [periplasm]

381. Lead (Pb+2) ABC transporter, periplasmatic
   ATP [cytoplasm] + Water [cytoplasm] + Lead [cytoplasm] -> ADP [cytoplasm] + proton [cytoplasm] + Lead [periplasm] + hydrogenphosphate [cytoplasm]

382. p-Cresol diffusion extracellular to periplasm
   p-Cresol [extracellular] <-> p-Cresol [periplasm]

383. p-cresol transport via proton symport, periplasmatic
   proton [periplasm] + p-Cresol [periplasm] <-> proton [cytoplasm] + p-Cresol [cytoplasm]

384. Protoheme diffusion extracellular to periplasm
   Protoheme [extracellular] <-> Protoheme [periplasm]

385. Heme transport via ABC system, periplasmatic
   ATP [cytoplasm] + Water [cytoplasm] + Protoheme [periplasm] -> ADP [cytoplasm] + proton [cytoplasm] + Protoheme [cytoplasm] + hydrogenphosphate [cytoplasm]

386. L-phenylalanine diffusion extracellular to periplasm
   L-phenylalanine [extracellular] <-> L-phenylalanine [periplasm]

387. L-phenylalanine transport via proton symport, periplasmatic
   proton [periplasm] + L-phenylalanine [periplasm] -> proton [cytoplasm] + L-phenylalanine [cytoplasm]

388. Transport of L-Phenylalanine  via Diffusion, periplasmatic
   L-phenylalanine [periplasm] <-> L-phenylalanine [cytoplasm]

389. Pimelate diffusion extracellular to periplasm
   Pimelate [extracellular] <-> Pimelate [periplasm]

390. pimelate transport via diffusion, reversible, periplasmatic
   Pimelate [periplasm] <-> Pimelate [cytoplasm]

391. phosphate transport via ABC system, periplasmatic
   ATP [cytoplasm] + Water [cytoplasm] + hydrogenphosphate [periplasm] -> ADP [cytoplasm] + proton [cytoplasm] + 2 hydrogenphosphate [cytoplasm]

392. PIt6b irreversible, periplasmatic
   proton [periplasm] + hydrogenphosphate [periplasm] -> proton [cytoplasm] + hydrogenphosphate [cytoplasm]

393. PIt7ir, periplasmatic
   3 Sodium [periplasm] + hydrogenphosphate [periplasm] -> 3 Sodium [cytoplasm] + hydrogenphosphate [cytoplasm]

394. hydrogenphosphate diffusion extracellular to periplasm
   hydrogenphosphate [extracellular] <-> hydrogenphosphate [periplasm]

395. (R)-Pantothenate diffusion extracellular to periplasm
   (R)-Pantothenate [extracellular] <-> (R)-Pantothenate [periplasm]

396. Pantothenate sodium symporter, periplasmatic
   Sodium [periplasm] + (R)-Pantothenate [periplasm] -> Sodium [cytoplasm] + (R)-Pantothenate [cytoplasm]

397. Diphosphate exporter, periplasmatic
   Diphosphate [cytoplasm] -> Diphosphate [periplasm]

398. Diphosphate diffusion extracellular to periplasm
   Diphosphate [extracellular] <-> Diphosphate [periplasm]

399. Phenylpropanoate diffusion extracellular to periplasm
   Phenylpropanoate [extracellular] <-> Phenylpropanoate [periplasm]

400. 3-phenylpropionate transport via proton symport, reversible, periplasmatic
   proton [periplasm] + Phenylpropanoate [periplasm] <-> proton [cytoplasm] + Phenylpropanoate [cytoplasm]

401. L-proline diffusion extracellular to periplasm
   L-proline [extracellular] <-> L-proline [periplasm]

402. Transport of Proline via Pat4, periplasmatic
   L-proline [periplasm] <-> L-proline [cytoplasm]

403. L-proline transport via ABC system, periplasmatic
   ATP [cytoplasm] + Water [cytoplasm] + L-proline [periplasm] -> ADP [cytoplasm] + proton [cytoplasm] + hydrogenphosphate [cytoplasm] + L-proline [cytoplasm]

404. L proline transport in via proton symport, periplasmatic
   proton [periplasm] + L-proline [periplasm] -> proton [cytoplasm] + L-proline [cytoplasm]

405. Na+/Proline-L Symporter, periplasmatic
   Sodium [periplasm] + L-proline [periplasm] -> Sodium [cytoplasm] + L-proline [cytoplasm]

406. Putrescine diffusion extracellular to periplasm
   Putrescine [extracellular] <-> Putrescine [periplasm]

407. Putrescine-ABC transport, periplasmatic, EC 3.6.3.31
   ATP [cytoplasm] + Water [cytoplasm] + Putrescine [periplasm] -> ADP [cytoplasm] + proton [cytoplasm] + hydrogenphosphate [cytoplasm] + Putrescine [cytoplasm]

408. R406 diffusion extracellular to periplasm
   R406 [extracellular] <-> R406 [periplasm]

409. R788 (Fostamatinib) diffusion extracellular to periplasm
   R788 (Fostamatinib) [extracellular] <-> R788 (Fostamatinib) [periplasm]

410. Raffinose diffusion extracellular to periplasm
   Raffinose [extracellular] <-> Raffinose [periplasm]

411. raffinose transport via ABC system (import), periplasmatic
   ATP [cytoplasm] + Water [cytoplasm] + Raffinose [periplasm] -> ADP [cytoplasm] + proton [cytoplasm] + hydrogenphosphate [cytoplasm] + Raffinose [cytoplasm]

412. Riboflavin diffusion extracellular to periplasm
   Riboflavin [extracellular] <-> Riboflavin [periplasm]

413. riboflavin transport in via proton symport reversible, periplasmatic
   proton [periplasm] + Riboflavin [periplasm] <-> proton [cytoplasm] + Riboflavin [cytoplasm]

414. D-ribose diffusion extracellular to periplasm
   D-ribose [extracellular] <-> D-ribose [periplasm]

415. D-ribose transport via ABC system, periplasmatic, EC 3.6.3.17
   ATP [cytoplasm] + Water [cytoplasm] + D-ribose [periplasm] -> ADP [cytoplasm] + proton [cytoplasm] + hydrogenphosphate [cytoplasm] + D-ribose [cytoplasm]

416. D-ribose transport out via ABC system, periplasmatic
   ATP [cytoplasm] + Water [cytoplasm] + D-ribose [cytoplasm] -> ADP [cytoplasm] + proton [cytoplasm] + hydrogenphosphate [cytoplasm] + D-ribose [periplasm]

417. L-Rhamnose diffusion extracellular to periplasm
   L-Rhamnose [extracellular] <-> L-Rhamnose [periplasm]

418. L-rhamnose transport via proton symport, periplasmatic
   proton [periplasm] + L-Rhamnose [periplasm] <-> proton [cytoplasm] + L-Rhamnose [cytoplasm]

419. Salicin diffusion extracellular to periplasm
   Salicin [extracellular] <-> Salicin [periplasm]

420. salicin transport via PEP:Pyr PTS, periplasmatic
   Phosphoenolpyruvate [cytoplasm] + Salicin [periplasm] -> Pyruvate [cytoplasm] + Salicin 6-phosphate [cytoplasm]

421. D-glucitol diffusion extracellular to periplasm
   D-glucitol [extracellular] <-> D-glucitol [periplasm]

422. D sorbitol transport via PEPPyr PTS, periplasmatic
   Phosphoenolpyruvate [cytoplasm] + D-glucitol [periplasm] -> Pyruvate [cytoplasm] + D-Sorbitol 6-phosphate [cytoplasm]

423. selenite diffusion extracellular to periplasm
   selenite [extracellular] <-> selenite [periplasm]

424. selenate diffusion extracellular to periplasm
   selenate [extracellular] <-> selenate [periplasm]

425. D-serine diffusion extracellular to periplasm
   D-serine [extracellular] <-> D-serine [periplasm]

426. d_Serine transport via proton symport, periplasmatic
   proton [periplasm] + D-serine [periplasm] <-> proton [cytoplasm] + D-serine [cytoplasm]

427. L-serine diffusion extracellular to periplasm
   L-serine [extracellular] <-> L-serine [periplasm]

428. Major Facilitator (Mfs) Tcdb:2.A.18.8.1, periplasmatic
   proton [periplasm] + L-serine [periplasm] -> proton [cytoplasm] + L-serine [cytoplasm]

429. Major Facilitator (Mfs) Tcdb:2.A.1.44.1, periplasmatic
   L-serine [periplasm] <-> L-serine [cytoplasm]

430. Siroheme diffusion extracellular to periplasm
   Siroheme [extracellular] <-> Siroheme [periplasm]

431. Siroheme transport via ABC system, periplasmatic
   ATP [cytoplasm] + Water [cytoplasm] + Siroheme [periplasm] -> ADP [cytoplasm] + proton [cytoplasm] + hydrogenphosphate [cytoplasm] + Siroheme [cytoplasm]

432. sulfate diffusion extracellular to periplasm
   sulfate [extracellular] <-> sulfate [periplasm]

433. sulfate transport in via proton symport, periplasmatic
   proton [periplasm] + sulfate [periplasm] <-> proton [cytoplasm] + sulfate [cytoplasm]

434. sulfate transport via ABC system, periplasmatic, EC 3.6.3.25
   ATP [cytoplasm] + Water [cytoplasm] + sulfate [periplasm] -> ADP [cytoplasm] + proton [cytoplasm] + hydrogenphosphate [cytoplasm] + sulfate [cytoplasm]

435. Spermidine diffusion extracellular to periplasm
   Spermidine [extracellular] <-> Spermidine [periplasm]

436. spermidine transport via ABC system, periplasmatic, EC 3.6.3.31
   ATP [cytoplasm] + Water [cytoplasm] + Spermidine [periplasm] -> ADP [cytoplasm] + proton [cytoplasm] + hydrogenphosphate [cytoplasm] + Spermidine [cytoplasm]

437. L-Sorbose diffusion extracellular to periplasm
   L-Sorbose [extracellular] <-> L-Sorbose [periplasm]

438. L-sorbose transport via ABC system, periplasmatic
   ATP [cytoplasm] + Water [cytoplasm] + L-Sorbose [periplasm] -> ADP [cytoplasm] + proton [cytoplasm] + hydrogenphosphate [cytoplasm] + L-Sorbose [cytoplasm]

439. Stachyose diffusion extracellular to periplasm
   Stachyose [extracellular] <-> Stachyose [periplasm]

440. stachyose transport via ABC system (import), periplasmatic
   ATP [cytoplasm] + Water [cytoplasm] + Stachyose [periplasm] -> ADP [cytoplasm] + proton [cytoplasm] + hydrogenphosphate [cytoplasm] + Stachyose [cytoplasm]

441. Succinate diffusion extracellular to periplasm
   Succinate [extracellular] <-> Succinate [periplasm]

442. succinate transport via proton symport (2 H), periplasmatic
   2 proton [periplasm] + Succinate [periplasm] -> 2 proton [cytoplasm] + Succinate [cytoplasm]

443. Succinate transport via diffusion, periplasmatic
   Succinate [cytoplasm] <-> Succinate [periplasm]

444. Succintate transport via proton symport (3 H), periplasmatic
   3 proton [periplasm] + Succinate [periplasm] -> 3 proton [cytoplasm] + Succinate [cytoplasm]

445. Sucrose diffusion extracellular to periplasm
   Sucrose [extracellular] <-> Sucrose [periplasm]

446. sucrose transport via PEP:Pyr PTS, periplasmatic
   Phosphoenolpyruvate [cytoplasm] + Sucrose [periplasm] -> Pyruvate [cytoplasm] + Sucrose 6-phosphate [cytoplasm]

447. sulfoacetate diffusion extracellular to periplasm
   sulfoacetate [extracellular] <-> sulfoacetate [periplasm]

448. sulfoacetate transport via ABC system, periplasmatic
   ATP [cytoplasm] + Water [cytoplasm] + sulfoacetate [periplasm] -> ADP [cytoplasm] + proton [cytoplasm] + hydrogenphosphate [cytoplasm] + sulfoacetate [cytoplasm]

449. Taurine diffusion extracellular to periplasm
   Taurine [extracellular] <-> Taurine [periplasm]

450. taurine transport via ABC system, periplasmatic, EC 3.6.3.36
   ATP [cytoplasm] + Water [cytoplasm] + Taurine [periplasm] -> ADP [cytoplasm] + proton [cytoplasm] + hydrogenphosphate [cytoplasm] + Taurine [cytoplasm]

451. Taurocholate diffusion extracellular to periplasm
   taurocholate [extracellular] <-> taurocholate [periplasm]

452. taurochenodeoxycholate diffusion extracellular to periplasm
   taurochenodeoxycholate [extracellular] <-> taurochenodeoxycholate [periplasm]

453. Taurodeoxycholic acid diffusion extracellular to periplasm
   Taurodeoxycholic acid [extracellular] <-> Taurodeoxycholic acid [periplasm]

454. Thiamin diffusion extracellular to periplasm
   Thiamin [extracellular] <-> Thiamin [periplasm]

455. thiamine transport via ABC system, periplasmatic
   ATP [cytoplasm] + Water [cytoplasm] + Thiamin [periplasm] -> ADP [cytoplasm] + proton [cytoplasm] + hydrogenphosphate [cytoplasm] + Thiamin [cytoplasm]

456. Thiamine Transport in via Proton Antiport, periplasmatic
   proton [cytoplasm] + Thiamin [periplasm] <-> proton [periplasm] + Thiamin [cytoplasm]

457. L-threonine diffusion extracellular to periplasm
   L-threonine [extracellular] <-> L-threonine [periplasm]

458. L-threonine reversible transport via proton symport, periplasmatic
   proton [periplasm] + L-threonine [periplasm] <-> proton [cytoplasm] + L-threonine [cytoplasm]

459. Thymidine diffusion extracellular to periplasm
   Thymidine [extracellular] <-> Thymidine [periplasm]

460. Thymidine Transport in via Proton Symport Reversible, periplasmatic
   proton [periplasm] + Thymidine [periplasm] <-> proton [cytoplasm] + Thymidine [cytoplasm]

461. Trimethylamine N-oxide diffusion extracellular to periplasm
   Trimethylamine N-oxide [extracellular] <-> Trimethylamine N-oxide [periplasm]

462. trimethylamine diffusion extracellular to periplasm
   trimethylamine [extracellular] <-> trimethylamine [periplasm]

463. Trimethylamine transport via proton symport, reversible, periplasmatic
   proton [periplasm] + trimethylamine [periplasm] <-> proton [cytoplasm] + trimethylamine [cytoplasm]

464. Trehalose diffusion extracellular to periplasm
   Trehalose [extracellular] <-> Trehalose [periplasm]

465. trehalose transport via PEP:Pyr PTS, periplasmatic, EC 2.7.1.69
   Phosphoenolpyruvate [cytoplasm] + Trehalose [periplasm] -> Pyruvate [cytoplasm] + alpha,alpha-Trehalose 6-phosphate [cytoplasm]

466. L-tryptophan diffusion extracellular to periplasm
   L-tryptophan [extracellular] <-> L-tryptophan [periplasm]

467. L-tryptophan reversible transport via proton symport, periplasmatic
   proton [periplasm] + L-tryptophan [periplasm] <-> proton [cytoplasm] + L-tryptophan [cytoplasm]

468. thiosulfate(2-) diffusion extracellular to periplasm
   thiosulfate(2-) [extracellular] <-> thiosulfate(2-) [periplasm]

469. thiosulfate transport via ABC system, periplasmatic, EC 3.6.3.25
   ATP [cytoplasm] + Water [cytoplasm] + thiosulfate(2-) [periplasm] -> ADP [cytoplasm] + proton [cytoplasm] + hydrogenphosphate [cytoplasm] + thiosulfate(2-) [cytoplasm]

470. tetradecanoate (n-C14:0) diffusion extracellular to periplasm
   tetradecanoate (n-C14:0) [extracellular] <-> tetradecanoate (n-C14:0) [periplasm]

471. Tetradecanoate transport via proton symport, periplasmatic
   proton [periplasm] + tetradecanoate (n-C14:0) [periplasm] -> proton [cytoplasm] + tetradecanoate (n-C14:0) [cytoplasm]

472. tyraminium diffusion extracellular to periplasm
   Tyramine [extracellular] <-> Tyramine [periplasm]

473. Tyramine transport in via proton symport reversible, periplasmatic
   proton [periplasm] + Tyramine [periplasm] <-> proton [cytoplasm] + Tyramine [cytoplasm]

474. L-tyrosine diffusion extracellular to periplasm
   L-tyrosine [extracellular] <-> L-tyrosine [periplasm]

475. L-tyrosine reversible transport via proton symport, periplasmatic
   proton [periplasm] + L-tyrosine [periplasm] <-> proton [cytoplasm] + L-tyrosine [cytoplasm]

476. uracil diffusion extracellular to periplasm
   uracil [extracellular] <-> uracil [periplasm]

477. uracil transport in via proton symport, periplasmatic
   proton [periplasm] + uracil [periplasm] -> proton [cytoplasm] + uracil [cytoplasm]

478. Urea diffusion extracellular to periplasm
   Urea [extracellular] <-> Urea [periplasm]

479. Urea Transport via Facilitate Diffusion, periplasmatic
   Urea [periplasm] <-> Urea [cytoplasm]

480. Uridine diffusion extracellular to periplasm
   Uridine [extracellular] <-> Uridine [periplasm]

481. Uridine Transport in via Proton Symport Reversible, periplasmatic
   proton [periplasm] + Uridine [periplasm] <-> proton [cytoplasm] + Uridine [cytoplasm]

482. L-valine diffusion extracellular to periplasm
   L-valine [extracellular] <-> L-valine [periplasm]

483. L-valine transport via ABC system, periplasmatic
   ATP [cytoplasm] + Water [cytoplasm] + L-valine [periplasm] -> ADP [cytoplasm] + proton [cytoplasm] + hydrogenphosphate [cytoplasm] + L-valine [cytoplasm]

484. L-valine reversible transport via proton symport, periplasmatic
   proton [periplasm] + L-valine [periplasm] <-> proton [cytoplasm] + L-valine [cytoplasm]

485. Xanthine diffusion extracellular to periplasm
   Xanthine [extracellular] <-> Xanthine [periplasm]

486. xanthine transport in via proton symport, periplasmatic
   proton [periplasm] + Xanthine [periplasm] -> proton [cytoplasm] + Xanthine [cytoplasm]

487. Xylooligosaccharide, xylotetraose diffusion extracellular to periplasm
   Xylooligosaccharide, xylotetraose [extracellular] <-> Xylooligosaccharide, xylotetraose [periplasm]

488. Xylotetraose transport via ABC system, periplasmatic
   ATP [cytoplasm] + Water [cytoplasm] + Xylooligosaccharide, xylotetraose [periplasm] -> ADP [cytoplasm] + proton [cytoplasm] + hydrogenphosphate [cytoplasm] + Xylooligosaccharide, xylotetraose [cytoplasm]

489. aldehydo-D-xylose diffusion extracellular to periplasm
   aldehydo-D-xylose [extracellular] <-> aldehydo-D-xylose [periplasm]

490. D-xylose transport via ABC system, periplasmatic
   ATP [cytoplasm] + Water [cytoplasm] + aldehydo-D-xylose [periplasm] -> ADP [cytoplasm] + proton [cytoplasm] + hydrogenphosphate [cytoplasm] + aldehydo-D-xylose [cytoplasm]

491. D-Xylose Reversible Transport, periplasmatic
   aldehydo-D-xylose [periplasm] <-> aldehydo-D-xylose [cytoplasm]

492. Zinc diffusion extracellular to periplasm
   Zinc [extracellular] <-> Zinc [periplasm]

493. zinc transport via ABC system, periplasmatic, EC 3.6.3.5
   ATP [cytoplasm] + Water [cytoplasm] + Zinc [periplasm] -> ADP [cytoplasm] + proton [cytoplasm] + hydrogenphosphate [cytoplasm] + Zinc [cytoplasm]